Pathway: Biosynthesis of amino acids - Hyaena hyaena (striped hyena)
KEGG pathway hhv01230
Organism: Hyaena hyaena (striped hyena) (Eukaryotes > Animals > Mammals > Carnivora)
Derived from the reference map by orthology, which does not show that the pathway is active here.
Class: Pathway map

## Glycolysis, core module involving three-carbon compounds (module M00002, complete in this genome)
1) Glycerone phosphate <=> D-Glyceraldehyde 3-phosphate. D-Glyceraldehyde 3-phosphate <=> Glycerone phosphate (R01015, EC 5.3.1.1). Catalysed by triosephosphate isomerase (TIM): TPI1 (120220437).
2) D-Glyceraldehyde 3-phosphate <=> 3-Phospho-D-glyceroyl phosphate. D-Glyceraldehyde 3-phosphate + Orthophosphate + NAD+ <=> 3-Phospho-D-glyceroyl phosphate + NADH + H+ (R01061, EC 1.2.1.12). Catalysed by glyceraldehyde 3-phosphate dehydrogenase (phosphorylating): GAPDH (120221149).
3) 3-Phospho-D-glyceroyl phosphate <=> 3-Phospho-D-glycerate. ATP + 3-Phospho-D-glycerate <=> ADP + 3-Phospho-D-glyceroyl phosphate (R01512, EC 2.7.2.3). Catalysed by phosphoglycerate kinase: PGK1 (120224157), PGK2 (120224641).
4) 3-Phospho-D-glycerate <=> 2-Phospho-D-glycerate. 2-Phospho-D-glycerate <=> 3-Phospho-D-glycerate (R01518, EC 5.4.2.11). Catalysed by 2,3-bisphosphoglycerate-dependent phosphoglycerate mutase: PGAM1 (120230609), PGAM2 (120238896).
5) 2-Phospho-D-glycerate <=> Phosphoenolpyruvate. 2-Phospho-D-glycerate <=> Phosphoenolpyruvate + H2O (R00658, EC 4.2.1.11). Catalysed by enolase 1/2/3: ENO2 (120220447), ENO1 (120233614), ENO3 (120246889); enolase 4: ENO4 (120235168).
6) Phosphoenolpyruvate => Pyruvate. ATP + Pyruvate <=> ADP + Phosphoenolpyruvate (R00200, EC 2.7.1.40). Catalysed by pyruvate kinase: PKM (120235515); pyruvate kinase isozymes R/L: PKLR (120244657).

## Urea cycle (module M00029, complete in this genome)
1) Ammonia => Carbamoyl phosphate. 2 ATP + Ammonia + CO2 + H2O <=> 2 ADP + Orthophosphate + Carbamoyl phosphate (R00149, EC 6.3.4.16). Catalysed by carbamoyl-phosphate synthase (ammonia): CPS1 (120243755).
2) Carbamoyl phosphate + L-Ornithine => L-Citrulline. Carbamoyl phosphate + L-Ornithine <=> Orthophosphate + L-Citrulline (R01398, EC 2.1.3.3). Catalysed by ornithine carbamoyltransferase: OTC (120247813).
3) L-Citrulline + L-Aspartate => N-(L-Arginino)succinate. ATP + L-Citrulline + L-Aspartate <=> AMP + Diphosphate + N-(L-Arginino)succinate (R01954, EC 6.3.4.5). Catalysed by argininosuccinate synthase: ASS1 (120230118).
4) N-(L-Arginino)succinate => L-Arginine + Fumarate. N-(L-Arginino)succinate <=> Fumarate + L-Arginine (R01086, EC 4.3.2.1). Catalysed by argininosuccinate lyase: ASL (120235678).
5) L-Arginine => L-Ornithine + Urea. L-Arginine + H2O <=> L-Ornithine + Urea (R00551, EC 3.5.3.1). Catalysed by arginase: ARG1 (120237237), ARG2 (120237410).

## Pentose phosphate pathway, non-oxidative phase, fructose-6P => ribose-5P (module M00007, complete in this genome)
1) D-Fructose 6-phosphate + D-Glyceraldehyde 3-phosphate <=> D-Erythrose 4-phosphate + D-Xylulose 5-phosphate (R01067, EC 2.2.1.1). Catalysed by transketolase: TKTL1 (120221700), TKT (120239410), TKTL2 (120239982).
2) D-Erythrose 4-phosphate + D-Fructose 6-phosphate <=> Sedoheptulose 7-phosphate + D-Glyceraldehyde 3-phosphate. Sedoheptulose 7-phosphate + D-Glyceraldehyde 3-phosphate <=> D-Erythrose 4-phosphate + D-Fructose 6-phosphate (R08575, EC 2.2.1.2). Catalysed by transaldolase: TALDO1 (120223415).
3) Sedoheptulose 7-phosphate + D-Glyceraldehyde 3-phosphate <=> D-Ribose 5-phosphate + D-Xylulose 5-phosphate (R01641, EC 2.2.1.1). Catalysed by transketolase: TKTL1, TKT, TKTL2.
4) D-Xylulose 5-phosphate <=> D-Ribulose 5-phosphate. D-Ribulose 5-phosphate <=> D-Xylulose 5-phosphate (R01529, EC 5.1.3.1). Catalysed by ribulose-phosphate 3-epimerase: RPE (120243749).
5) D-Ribulose 5-phosphate <=> D-Ribose 5-phosphate. D-Ribose 5-phosphate <=> D-Ribulose 5-phosphate (R01056, EC 5.3.1.6). Catalysed by ribose 5-phosphate isomerase A: RPIA (120245553).

## Citrate cycle, first carbon oxidation, oxaloacetate => 2-oxoglutarate (module M00010, complete in this genome)
1) Oxaloacetate + Acetyl-CoA => Citrate. Citrate + CoA <=> Acetyl-CoA + H2O + Oxaloacetate (R00351, EC 2.3.3.1). Catalysed by citrate synthase: CS (120219937).
2) Citrate => Isocitrate. Citrate <=> cis-Aconitate + H2O (R01325, EC 4.2.1.3). Catalysed by aconitate hydratase: ACO2 (120233598), ACO1 (120241720). Then: Isocitrate <=> cis-Aconitate + H2O (R01900, EC 4.2.1.3). Catalysed by aconitate hydratase: ACO2, ACO1. Alternatively: Citrate <=> Isocitrate (R01324, EC 4.2.1.3). Catalysed by aconitate hydratase: ACO2, ACO1.
3) Isocitrate => 2-Oxoglutarate. Isocitrate + NADP+ <=> Oxalosuccinate + NADPH + H+ (R01899, EC 1.1.1.42). Catalysed by isocitrate dehydrogenase: IDH2 (120220350), IDH1 (120237374). Then: Oxalosuccinate <=> 2-Oxoglutarate + CO2 (R00268, EC 1.1.1.42). Catalysed by isocitrate dehydrogenase: IDH2, IDH1. Alternatively: Isocitrate + NADP+ <=> 2-Oxoglutarate + CO2 + NADPH + H+ (R00267, EC 1.1.1.42). Catalysed by isocitrate dehydrogenase: IDH2, IDH1. Alternatively: Isocitrate + NAD+ <=> 2-Oxoglutarate + CO2 + NADH + H+ (R00709, EC 1.1.1.41). Catalysed by isocitrate dehydrogenase (NAD+): IDH3A (120219873), IDH3G (120221721), IDH3B (120225950), 120245993.

## Serine biosynthesis, glycerate-3P => serine (module M00020, complete in this genome)
1) 3-Phospho-D-glycerate <=> 3-Phosphonooxypyruvate. 3-Phospho-D-glycerate + NAD+ <=> 3-Phosphonooxypyruvate + NADH + H+ (R01513, EC 1.1.1.95). Catalysed by D-3-phosphoglycerate dehydrogenase / 2-oxoglutarate reductase: PHGDH (120247649).
2) 3-Phosphonooxypyruvate <=> O-Phospho-L-serine. O-Phospho-L-serine + 2-Oxoglutarate <=> 3-Phosphonooxypyruvate + L-Glutamate (R04173, EC 2.6.1.52). Catalysed by phosphoserine aminotransferase: 120238456.
3) O-Phospho-L-serine => L-Serine. O-Phospho-L-serine + H2O <=> L-Serine + Orthophosphate (R00582, EC 3.1.3.3). Catalysed by phosphoserine phosphatase: PSPH (120235657).

## Proline biosynthesis, glutamate => proline (module M00015, complete in this genome)
1) L-Glutamate => L-Glutamyl 5-phosphate. ATP + L-Glutamate <=> ADP + L-Glutamyl 5-phosphate (R00239, EC 2.7.2.11). Catalysed by delta-1-pyrroline-5-carboxylate synthetase: ALDH18A1 (120230607).
2) L-Glutamyl 5-phosphate => L-Glutamate 5-semialdehyde. L-Glutamate 5-semialdehyde + Orthophosphate + NADP+ <=> L-Glutamyl 5-phosphate + NADPH + H+ (R03313, EC 1.2.1.41). Catalysed by delta-1-pyrroline-5-carboxylate synthetase: ALDH18A1.
3) L-Glutamate 5-semialdehyde => (S)-1-Pyrroline-5-carboxylate. L-Glutamate 5-semialdehyde <=> (S)-1-Pyrroline-5-carboxylate + H2O (R03314). Non-enzymatic.
4) (S)-1-Pyrroline-5-carboxylate => L-Proline. L-Proline + NADP+ <=> (S)-1-Pyrroline-5-carboxylate + NADPH + H+ (R01251, EC 1.5.1.2). Catalysed by pyrroline-5-carboxylate reductase: PYCR1 (120228069), PYCR2 (120234118), PYCR3 (120246528).

## Cysteine biosynthesis, homocysteine + serine => cysteine (module M00338, complete in this genome)
1) L-Serine + L-Homocysteine => L-Cystathionine. L-Serine + L-Homocysteine <=> L-Cystathionine + H2O (R01290, EC 4.2.1.22). Catalysed by cystathionine beta-synthase: CBS (120240665).
2) L-Cystathionine => L-Cysteine. L-Cystathionine + H2O <=> L-Cysteine + Ammonia + 2-Oxobutanoate (R01001, EC 4.4.1.1). Catalysed by cystathionine gamma-lyase: CTH (120220256).

## Further reactions
* 3-Methyl-2-oxobutanoic acid <=> L-Valine. L-Valine + 2-Oxoglutarate <=> 3-Methyl-2-oxobutanoic acid + L-Glutamate (R01214, EC 2.6.1.42). Catalysed by branched-chain amino acid aminotransferase: BCAT1 (120223534), BCAT2 (120243169).
* (S)-3-Methyl-2-oxopentanoic acid <=> L-Isoleucine. L-Isoleucine + 2-Oxoglutarate <=> (S)-3-Methyl-2-oxopentanoic acid + L-Glutamate (R02199, EC 2.6.1.42). Catalysed by branched-chain amino acid aminotransferase: BCAT1, BCAT2.
* L-Homocysteine => L-Methionine. 5-Methyltetrahydrofolate + L-Homocysteine <=> Tetrahydrofolate + L-Methionine (R00946, EC 2.1.1.13). Catalysed by 5-methyltetrahydrofolate--homocysteine methyltransferase: MTR (120241815).
* L-Glutamate => N-Acetyl-L-glutamate. Acetyl-CoA + L-Glutamate <=> CoA + N-Acetyl-L-glutamate (R00259, EC 2.3.1.1). Catalysed by N-acetylglutamate synthase: NAGS (120222897).
* L-Threonine => 2-Oxobutanoate. L-Threonine <=> 2-Oxobutanoate + Ammonia (R00996, EC 4.3.1.19). Catalysed by L-serine/L-threonine ammonia-lyase: SDSL (120241609), SDS (120245972).
* L-Methionine => S-Adenosyl-L-methionine. Orthophosphate + Diphosphate + S-Adenosyl-L-methionine <=> ATP + L-Methionine + H2O (R00177, EC 2.5.1.6). Catalysed by S-adenosylmethionine synthetase: MAT2A (120220493), MAT2B (120224067), MAT1A (120237315).
* N-Acetylornithine => L-Ornithine. N-Acetylornithine + H2O <=> Acetate + L-Ornithine (R00669, EC 3.5.1.14). Catalysed by aminoacylase: 120239411.
* D-Fructose 6-phosphate <=> D-Fructose 1,6-bisphosphate. ATP + D-Fructose 6-phosphate <=> ADP + D-Fructose 1,6-bisphosphate (R00756, EC 2.7.1.11). Catalysed by 6-phosphofructokinase 1: 120237190, PFKM (120239025), PFKL (120240657).
* D-Fructose 1,6-bisphosphate <=> D-Glyceraldehyde 3-phosphate. D-Fructose 1,6-bisphosphate <=> Glycerone phosphate + D-Glyceraldehyde 3-phosphate (R01068, EC 4.1.2.13). Catalysed by fructose-bisphosphate aldolase, class I: ALDOB (120227449), ALDOA (120242224), ALDOC (120245415).
* Phenylpyruvate => L-Phenylalanine. L-Phenylalanine + 2-Oxoglutarate <=> Phenylpyruvate + L-Glutamate (R00694, EC 2.6.1.1). Catalysed by aspartate aminotransferase, cytoplasmic: 120224806, GOT1L1 (120238682); aspartate aminotransferase, mitochondrial: GOT2 (120232160).
* 3-(4-Hydroxyphenyl)pyruvate => L-Tyrosine. L-Tyrosine + 2-Oxoglutarate <=> 3-(4-Hydroxyphenyl)pyruvate + L-Glutamate (R00734, EC 2.6.1.1). Catalysed by aspartate aminotransferase, cytoplasmic: 120224806, GOT1L1; aspartate aminotransferase, mitochondrial: GOT2.
* D-Ribose 5-phosphate => 5-Phospho-alpha-D-ribose 1-diphosphate. ATP + D-Ribose 5-phosphate <=> AMP + 5-Phospho-alpha-D-ribose 1-diphosphate (R01049, EC 2.7.6.1). Catalysed by ribose-phosphate pyrophosphokinase: 120225223, PRPS1 (120232674), PRPS2 (120233127).
* Pyruvate => Oxaloacetate. ATP + Pyruvate + HCO3- <=> ADP + Orthophosphate + Oxaloacetate (R00344, EC 6.4.1.1). Catalysed by pyruvate carboxylase: PC (120233870).
* L-Aspartate <=> Oxaloacetate. L-Aspartate + 2-Oxoglutarate <=> Oxaloacetate + L-Glutamate (R00355, EC 2.6.1.1). Catalysed by aspartate aminotransferase, cytoplasmic: 120224806, GOT1L1; aspartate aminotransferase, mitochondrial: GOT2.
* L-Aspartate => L-Asparagine. ATP + L-Aspartate + L-Glutamine + H2O <=> AMP + Diphosphate + L-Asparagine + L-Glutamate (R00578, EC 6.3.5.4). Catalysed by asparagine synthase (glutamine-hydrolysing): ASNS (120234411).
* L-Glutamate => L-Glutamine. ATP + L-Glutamate + Ammonia <=> ADP + Orthophosphate + L-Glutamine (R00253, EC 6.3.1.2). Catalysed by glutamine synthetase: GLUL (120243229).
* L-Threonine <=> Glycine. L-Threonine <=> Glycine + Acetaldehyde (R00751, EC 4.1.2.48). Catalysed by threonine aldolase: 120228120.
* Glycine <=> L-Serine. 5,10-Methylenetetrahydrofolate + Glycine + H2O <=> Tetrahydrofolate + L-Serine (R00945, EC 2.1.2.1). Catalysed by glycine hydroxymethyltransferase: SHMT2 (120224878), SHMT1 (120228733).
* L-Serine => Pyruvate. L-Serine <=> Pyruvate + Ammonia (R00220, EC 4.3.1.17, 4.3.1.19). Catalysed by L-serine/L-threonine ammonia-lyase: SDSL, SDS.
* 2-Oxoglutarate <=> L-Glutamate. L-Alanine + 2-Oxoglutarate <=> Pyruvate + L-Glutamate (R00258, EC 2.6.1.2). Catalysed by alanine transaminase: GPT2 (120238176), GPT (120246578).
* (S)-1-Pyrroline-5-carboxylate => L-Proline. L-Proline + NAD+ <=> (S)-1-Pyrroline-5-carboxylate + NADH + H+ (R01248, EC 1.5.1.2). Catalysed by pyrroline-5-carboxylate reductase: PYCR1, PYCR2, PYCR3.
* L-Phenylalanine => L-Tyrosine. Tetrahydrobiopterin + L-Phenylalanine + Oxygen <=> Dihydrobiopterin + L-Tyrosine + H2O (R01795, EC 1.14.16.1). Catalysed by phenylalanine-4-hydroxylase: PAH (120245428).
* L-Leucine <=> 4-Methyl-2-oxopentanoate. L-Leucine + 2-Oxoglutarate <=> 4-Methyl-2-oxopentanoate + L-Glutamate (R01090, EC 2.6.1.42). Catalysed by branched-chain amino acid aminotransferase: BCAT1, BCAT2.

## Modules complete in this genome
* Serine biosynthesis, glycerate-3P => serine (M00020)
* Urea cycle (M00029)
* Cysteine biosynthesis, homocysteine + serine => cysteine (M00338)
* Citrate cycle, first carbon oxidation, oxaloacetate => 2-oxoglutarate (M00010)
* Glycolysis, core module involving three-carbon compounds (M00002)
* PRPP biosynthesis, ribose-5P => PRPP (M00005)
* Pentose phosphate pathway, non-oxidative phase, fructose-6P => ribose-5P (M00007)
* Proline biosynthesis, glutamate => proline (M00015)
* Arginine biosynthesis, ornithine => arginine (M00844)
